Cardiolipin Biosynthesis CL(8:0/i-12:0/18:0/i-21:0) (SMP0428771)

Organism: Mus musculus
Category: Metabolite Pathway / Metabolic

Description:
Cardiolipin (CL) is an important component of the inner mitochondrial membrane where it constitutes about 20% of the total lipid composition. It is essential for the optimal function of numerous enzymes that are involved in mitochondrial energy metabolism (Wikipedia). Cardiolipin biosynthesis occurs mainly in the mitochondria, but there also exists an alternative synthesis route for CDP-diacylglycerol that takes place in the endoplasmic reticulum. This second route may supplement this pathway. All membrane-localized enzymes are coloured dark green in the image. First, dihydroxyacetone phosphate (or glycerone phosphate) from glycolysis is used by the cytosolic enzyme glycerol-3-phosphate dehydrogenase [NAD(+)] to synthesize sn-glycerol 3-phosphate. Second, the mitochondrial outer membrane enzyme glycerol-3-phosphate acyltransferase esterifies an acyl-group to the sn-1 position of sn-glycerol 3-phosphate to form 1-acyl-sn-glycerol 3-phosphate (lysophosphatidic acid or LPA). Third, the enzyme 1-acyl-sn-glycerol-3-phosphate acyltransferase converts LPA into phosphatidic acid (PA or 1,2-diacyl-sn-glycerol 3-phosphate) by esterifying an acyl-group to the sn-2 position of the glycerol backbone. PA is then transferred to the inner mitochondrial membrane to continue cardiolipin synthesis. Fourth, magnesium-dependent phosphatidate cytidylyltransferase catalyzes the conversion of PA into CDP-diacylglycerol. Fifth, CDP-diacylglycerol--glycerol-3-phosphate 3-phosphatidyltransferase synthesizes phosphatidylglycerophosphate (PGP). Sixth, phosphatidylglycerophosphatase and protein-tyrosine phosphatase dephosphorylates PGP to form phosphatidylglycerol (PG). Last, cardiolipin synthase catalyzes the synthesis of cardiolipin by transferring a phosphatidyl group from a second CDP-diacylglycerol to PG. It requires a divalent metal cation cofactor.

Proteins:
Glycerol-3-phosphate dehydrogenase [NAD(+)], cytoplasmic (Gpd1, P13707); 1-Acyl-sn-glycerol-3-phosphate acyltransferase epsilon (Agpat5, Q9D1E8); Phosphatidate cytidylyltransferase 2 (Cds2, Q99L43); CDP-diacylglycerol--glycerol-3-phosphate 3-phosphatidyltransferase, mitochondrial (Pgs1, Q8BHF7); Phosphatidylglycerophosphatase and protein-tyrosine phosphatase 1 (Ptpmt1, Q66GT5)

Metabolites:
Cytidine monophosphate; Cytidine triphosphate; Dihydroxyacetone phosphate; Glycerol 3-phosphate; Isododecanoyl-CoA; LysoPA(8:0/0:0); NAD; NADH; Octanoyl-CoA; PA(8:0/i-12:0); PG(16:0/16:0)

Reactions among these elements:
1. Dihydroxyacetone phosphate + NADH => Glycerol 3-phosphate + NAD; enzyme: Glycerol-3-phosphate dehydrogenase [NAD(+)], cytoplasmic (Gpd1)
2. Octanoyl-CoA + Glycerol 3-phosphate => Coenzyme A + LysoPA(8:0/0:0); enzyme: Glycerol-3-phosphate acyltransferase (Gpam)
3. LysoPA(8:0/0:0) + Isododecanoyl-CoA => Coenzyme A + PA(8:0/i-12:0); enzyme: 1-Acyl-sn-glycerol-3-phosphate acyltransferase epsilon

References:
PMID 3027100, PMID 3755721, PMID 3015943, PMID 1721057, PMID 16682971, PMID 16141072